L-glutamate biosynthesis I in an organism or community that the file does not name
Subsystem of GCA_025147325.1 (dienerlab/2026_strain_course), a genome-scale metabolic model of an organism or community that the file does not name. It holds 5 reactions and 8 genes.

1. L-Glutamine amidohydrolase (rxn00189_c0), EC 3.5.1.38, 3.5.1.1
   H2O + L-Glutamine -> L-Glutamate + NH3  (cytosol)
   Genes: CP102262_1_1922 or CP102262_1_252

2. L-Glutamate:NADP+ oxidoreductase (deaminating) (rxn00184_c0), EC 1.4.1.3, 1.4.1.4
   H2O + NADP + L-Glutamate <-> H+ + NADPH + 2-Oxoglutarate + NH3  (cytosol)
   Genes: ((CP102262_1_1360 or CP102262_1_2186) and CP102262_1_2187) or CP102262_1_3257 or CP102262_1_3284

3. L-Asparagine amidohydrolase (rxn00342_c0), EC 3.5.1.38, 3.5.1.1
   H2O + L-Asparagine -> NH3 + L-Aspartate  (cytosol)
   Genes: CP102262_1_1922 or CP102262_1_252

4. L-Aspartate ammonia-lyase (rxn00347_c0), EC 4.3.1.1
   L-Aspartate -> NH3 + Fumarate  (cytosol)
   Genes: CP102262_1_1922 or CP102262_1_1885 or CP102262_1_252

5. D-Glutamine amidohydrolase (rxn01153_c0), EC 3.5.1.38, 3.5.1.1
   H2O + D-Glutamine -> NH3 + D-Glutamate  (cytosol)
   Genes: CP102262_1_1922 or CP102262_1_252